One subsystem of ModelinRefCondition_eig3p (SystemsBioinformatics/cbmpy), a genome-scale metabolic model of an organism or community that the file does not name: 5 reactions.
The model file names no subsystems; reactions are grouped by the subsystem or pathway that their identifiers have in BiGG, VMH, KEGG or MetaCyc, so a group may be only a fragment of its pathway.

1. ferredoxin-nitrate reductase, EC 1.7.7.2
   2 H+ + 2 Reduced ferredoxin + Nitrate → H2O + 2 Oxidized ferredoxin + Nitric acid  (cytosol)

2. Ferredoxin-Nitrite Reductase, EC 1.7.7.1
   8 H+ + 6 Reduced ferredoxin + Nitric acid → 2 H2O + Ammonium + 6 Oxidized ferredoxin  (cytosol)

3. Cyanate aminohydrolase, EC 4.2.1.104
   3 H+ + Bicarbonate + Cyanate → 2 CO2 + Ammonium  (cytosol)

4. L-glutamate_ferredoxin oxidoreductase, EC 1.4.7.1
   2 H+ + 2-Oxoglutarate + L-Glutamine + 2 Reduced ferredoxin → 2 L-Glutamate + 2 Oxidized ferredoxin  (cytosol)

5. glycine cleavage system, cytosol, EC 1.4.4.2, 1.8.1.4, 2.1.2.10
   NADH + CO2 + Ammonium + 5,10-Methylenetetrahydrofolate → NAD+ + 5,6,7,8-Tetrahydrofolate + Glycine  (cytosol)

Subsystem: Nitrogen metabolism